Valine, leucine, and isoleucine metabolism in Bacillus cereus AH676
Subsystem of AGORA2 Bacillus cereus AH676, a genome-scale metabolic model of Bacillus cereus AH676, version 2.01. It holds 44 reactions and 59 genes.

1. (S)-2-methylbutanoyl-CoA:enzyme N6-(dihydrolipoyl)lysine S-(2-methylbutanoyl)transferase (2MEBCOADH), EC 2.3.1.168
   2-methylbutanoyl-CoA(4-) + dihydrolipoamide ⇌ S-(2-Methylbutanoyl)-dihydrolipoamide + CoA  (cytosol)
   Genes: BCERE0027_RS19355

2. 3-methylbutanoyl-CoA:enzyme N6-(dihydrolipoyl)lysine (3MEBCOADH), EC 2.3.1.168
   dihydrolipoamide + Isovaleryl-CoA ⇌ S-(2-Methylbutanoyl)-dihydrolipoamide + CoA  (cytosol)
   Genes: BCERE0027_RS19355

3. LPAMMBT2, EC 1.2.4.4
   2-Methyl-1-hydroxybutyl-TPP + lipoamide ⇌ S-(2-Methylbutanoyl)-dihydrolipoamide + Thiamine diphosphate  (cytosol)
   Genes: BCERE0027_RS19350 and BCERE0027_RS19345

4. Branched-chain alpha-keto acid dehydrogenase, E1 component, beta subunit (EC 1.2.4.4) (3MOBDC2)
   3-methyl-2-oxobutanoate + H+ + Thiamine diphosphate → 2-Methyl-1-hydroxypropyl-TPP + CO2  (cytosol)
   Genes: BCERE0027_RS19350 and BCERE0027_RS19345

5. LPAMMPT, EC 1.2.4.4
   2-Methyl-1-hydroxypropyl-TPP + lipoamide ⇌ S-(2-Methylpropanoyl)-dihydrolipoamide + Thiamine diphosphate  (cytosol)
   Genes: BCERE0027_RS19350 and BCERE0027_RS19345

6. 2-methylpropanoyl-coa[c]:enzyme N6-(dihydrolipoyl)lysine (DHLCOALT), EC 2.3.1.168
   dihydrolipoamide + isobutyryl-CoA(4-) ⇌ S-(2-Methylpropanoyl)-dihydrolipoamide + CoA  (cytosol)
   Genes: BCERE0027_RS19355

7. 3 methyl 2 oxopentanoate decarboxylase (3MOPDC2), EC 1.2.4.4
   3-methyl-2-oxopentanoate + H+ + Thiamine diphosphate → 2-Methyl-1-hydroxybutyl-TPP + CO2  (cytosol)
   Genes: BCERE0027_RS19345 and BCERE0027_RS19350

8. 4-methyl-2-oxopentanoate decarboxylase (4MOPDC2), EC 1.2.4.4
   4-methyl-2-oxopentanoate + H+ + Thiamine diphosphate → 3-Methyl-1-hydroxybutyl-TPP + CO2  (cytosol)
   Genes: BCERE0027_RS19345 and BCERE0027_RS19350

9. LPAMMBT, EC 1.2.4.4
   3-Methyl-1-hydroxybutyl-TPP + lipoamide ⇌ S-(3-Methylbutanoyl)-dihydrolipoamide + Thiamine diphosphate  (cytosol)
   Genes: BCERE0027_RS19350 and BCERE0027_RS19345

10. (S)-2-Aceto-2-hydroxybutanoate pyruvate-lyase (carboxylating) (ACHBPL), EC 2.2.1.6
   2-Oxobutanoate + Hydroxy ethyl Thiamin diphosphate ⇌ (S)-2-Aceto-2-hydroxybutanoate + Thiamine diphosphate  (cytosol)
   Genes: 526991.3.4651_6.peg or 526991.3.4652_7.peg or 526991.3.5139_6.peg or 526991.3.5140_7.peg

11. (S)-2-Aceto-2-hydroxybutanoate isomerase (2AHBUTI), EC 1.1.1.86, 5.4.99.3
   (S)-2-Aceto-2-hydroxybutanoate ⇌ (R)-3-Hydroxy-3-methyl-2-oxopentanoate  (cytosol)
   Genes: (BCERE0027_RS06795 or WP_001151740.1 or BCERE0027_RS08765) or (BCERE0027_RS06795 or WP_001151740.1 or BCERE0027_RS08765)

12. (R)-2,3-Dihydroxy-3-methylpentanoate:NADP+ oxidoreductase (23DHMPO), EC 1.1.1.86
   (R)-2,3-Dihydroxy-3-methylpentanoate + NADP+ ⇌ (R)-3-Hydroxy-3-methyl-2-oxopentanoate + H+ + NADPH  (cytosol)
   Genes: (BCERE0027_RS08765 or BCERE0027_RS06795 or WP_001151740.1) or (BCERE0027_RS08765 or BCERE0027_RS06795 or WP_001151740.1)

13. ketol-acid reductoisomerase (2-Acetolactate) (KARA2), EC 1.1.1.86
   (S)-2-Aceto-2-hydroxybutanoate + H+ + NADPH ⇌ (R)-2,3-Dihydroxy-3-methylpentanoate + NADP+  (cytosol)
   Genes: 526991.3.4653.peg

14. Dihydroxy-acid dehydratase (2,3-dihydroxy-3-methylpentanoate) (DHAD2), EC 4.2.1.9
   (R)-2,3-Dihydroxy-3-methylpentanoate → 3-methyl-2-oxopentanoate + H2O  (cytosol)
   Genes: 526991.3.5142.peg

15. Isoleucine Transaminase (ILETA), EC 2.6.1.42
   2-Oxoglutarate + L-isoleucine ⇌ 3-methyl-2-oxopentanoate + L-glutamate  (cytosol)
   Genes: 526991.3.4650_18.peg or 526991.3.5138_18.peg

16. Leucine Transaminase (LEUTA), EC 2.6.1.42, 2.6.1.6, 2.6.1.67
   2-Oxoglutarate + L-leucine ⇌ 4-methyl-2-oxopentanoate + L-glutamate  (cytosol)
   Genes: 526991.3.4650_18.peg or 526991.3.5138_18.peg

17. Valine Transaminase (VALTA), EC 2.6.1.42, 2.6.1.6
   2-Oxoglutarate + L-valine ⇌ 3-methyl-2-oxobutanoate + L-glutamate  (cytosol)
   Genes: 526991.3.4650_18.peg or 526991.3.5138_18.peg

18. 3-methyl-2-oxobutanoate synthase (3MOBS), EC 2.3.3.13, 4.1.3.12
   3-Carboxy-3-hydroxy-4-methylpentanoate + CoA + H+ ⇌ 3-methyl-2-oxobutanoate + Acetyl-CoA + H2O  (cytosol)
   Genes: 526991.3.4654.peg

19. pyruvatethiamin diphosphate acetaldehydetransferase (ACLS_a), EC 2.2.1.6
   H+ + Pyruvate + Thiamine diphosphate → CO2 + Hydroxy ethyl Thiamin diphosphate  (cytosol)
   Genes: BCERE0027_RS11510 or ((BCERE0027_RS08755 or BCERE0027_RS06785) and (WP_000822950.1 or BCERE0027_RS08760 or BCERE0027_RS06790)) or BCERE0027_RS04300 or (BCERE0027_RS18380 and BCERE0027_RS18385) or (WP_000103533.1 or WP_000095877.1 or WP_002164572.1) or BCERE0027_RS11510

20. 2-Acetolactate pyruvate-lyase (carboxylating) (ACLS_b), EC 2.2.1.6
   (S)-2-Acetolactate + Thiamine diphosphate ⇌ Hydroxy ethyl Thiamin diphosphate + Pyruvate  (cytosol)
   Genes: 526991.3.4651_6.peg or 526991.3.4652_7.peg or 526991.3.5139_6.peg or 526991.3.5140_7.peg

21. acetolactate synthase (ACLS), EC 2.2.1.6
   H+ + 2 Pyruvate → (S)-2-Acetolactate + CO2  (cytosol)
   Genes: WP_000103533.1 or WP_000095877.1 or WP_002164572.1

22. (S)-2-Acetolactate isomerase (ALACI), EC 5.4.99.3, 1.1.1.86
   (S)-2-Acetolactate ⇌ 2-Oxo-3-hydroxyisovalerate  (cytosol)
   Genes: 526991.3.4653.peg

23. ketol-acid reductoisomerase (2,3-dihydroxy-3-methylbutanoate) (KARA3), EC 1.1.1.86
   (R)-2,3-Dihydroxy-3-methylbutanoate + NADP+ ⇌ 2-Oxo-3-hydroxyisovalerate + H+ + NADPH  (cytosol)
   Genes: 526991.3.4653.peg

24. ketol-acid reductoisomerase (2,3-dihydroxy-3-methylbutanoate) (KARA1), EC 1.1.1.86
   (R)-2,3-Dihydroxy-3-methylbutanoate + NADP+ ⇌ (S)-2-Acetolactate + H+ + NADPH  (cytosol)
   Genes: 526991.3.4653.peg

25. Lipoamide synthase (LPAMS), EC 1.2.4.1
   S-Acetyldihydrolipoamide + Thiamine diphosphate → Hydroxy ethyl Thiamin diphosphate + lipoamide  (cytosol)
   Genes: BCERE0027_RS18385 and BCERE0027_RS18380

26. (S)-2-methylbutanoyl-CoA:oxygen 2,3-oxidoreductase (ACOAD20), EC 1.3.8.1
   2 2-methylbutanoyl-CoA(4-) + O2 → 2 2-methylcrotonoyl-CoA(4-) + 2 H2O  (cytosol)
   Genes: BCERE0027_RS23790 or BCERE0027_RS25100 or BCERE0027_RS13985 or BCERE0027_RS25095 or BCERE0027_RS10875

27. 3-Methylbutanoyl-CoA:(acceptor) 2,3-oxidoreductase (ACOAD8), EC 1.3.8.4
   FAD + Isovaleryl-CoA ⇌ 3-methylbut-2-enoyl-CoA(4-) + FADH2  (cytosol)
   Genes: BCERE0027_RS11655

28. Methylcrotonyl-CoA carboxylase (MCCCr), EC 6.4.1.4
   3-methylbut-2-enoyl-CoA(4-) + ATP + Bicarbonate ⇌ trans-3-methylglutaconyl-CoA(5-) + ADP + H+ + phosphate  (cytosol)
   Genes: BCERE0027_RS11680 and BCERE0027_RS11660

29. (S)-3-Hydroxy-3-methylglutaryl-CoA hydro-lyase (MGCOAH), EC 4.2.1.18
   Hydroxymethylglutaryl-CoA ⇌ trans-3-methylglutaconyl-CoA(5-) + H2O  (cytosol)
   Genes: BCERE0027_RS11675 or BCERE0027_RS11675

30. acyl-CoA dehydrogenase (Isobutiryl-CoA) (ACOADH2), EC 1.3.8.1
   2 isobutyryl-CoA(4-) + O2 → 2 2-Methylprop-2-enoyl-CoA + 2 H2O  (cytosol)
   Genes: BCERE0027_RS10875 or BCERE0027_RS25095 or BCERE0027_RS25100 or BCERE0027_RS23790 or BCERE0027_RS13985

31. (2S)-alpha-Leucine 2,3-aminomutase (ALAM)
   L-leucine ⇌ (3R)-beta-Leucine  (cytosol)
   Genes: WP_000616738.1 or WP_001002068.1 or BCERE0027_RS22950

32. dihydroxy-acid dehydratase (2,3-dihydroxy-3-methylbutanoate) (DHAD1), EC 4.2.1.9
   (R)-2,3-Dihydroxy-3-methylbutanoate → 3-methyl-2-oxobutanoate + H2O  (cytosol)
   Genes: 526991.3.5142.peg

33. 3 hydroxyisobutyrate dehydrogenase (HIBD), EC 1.1.1.31
   3-hydroxy-2-methylpropanoate + NAD+ → 2-methyl-3-oxopropanoate + H+ + NADH  (cytosol)
   Genes: (BCERE0027_RS10880 or WP_000719409.1) or BCERE0027_RS23780 or (BCERE0027_RS10880 or WP_000719409.1)

34. methylmalonate-semialdehyde dehydrogenase (MMSAD1), EC 1.2.1.27
   2-methyl-3-oxopropanoate + CoA + NAD+ → CO2 + NADH + Propanoyl-CoA  (cytosol)
   Genes: BCERE0027_RS10885

35. (2R,3S)-3-methylmalate:NAD+ oxidoreductase (IPMD2)
   D-erythro-3-Methylmalate + NAD+ → 2-Oxobutanoate + CO2 + NADH  (cytosol)
   Genes: 526991.3.4655.peg

36. 3-isopropylmalate dehydrogenase (EC 1.1.1.85) (IPMDr)
   3-Carboxy-2-hydroxy-4-methylpentanoate + NAD+ ⇌ 3-Carboxy-4-methyl-2-oxopentanoate + H+ + NADH  (cytosol)
   Genes: 526991.3.4655.peg

37. 2-Oxo-4-methyl-3-carboxypentanoate decarboxylation (OMCDC), EC 1.1.1.85
   3-Carboxy-4-methyl-2-oxopentanoate + H+ → 4-methyl-2-oxopentanoate + CO2  (cytosol)

38. 3-isopropylmalate dehydratase (IPPMIa), EC 4.2.1.33
   3-Carboxy-2-hydroxy-4-methylpentanoate ⇌ 2-Isopropylmaleate + H2O  (cytosol)
   Genes: 526991.3.4656_15.peg or 526991.3.4657_16.peg

39. 2-isopropylmalate hydratase (IPPMIb), EC 4.2.1.33
   2-Isopropylmaleate + H2O ⇌ 3-Carboxy-3-hydroxy-4-methylpentanoate  (cytosol)
   Genes: 526991.3.4656_15.peg or 526991.3.4657_16.peg

40. L-leucine:NAD+ oxidoreductase(deaminating) irreversible (LLEUD)
   H2O + L-leucine + NAD+ → 4-methyl-2-oxopentanoate + H+ + NADH + Ammonium  (cytosol)
   Genes: WP_000171355.1 or BCERE0027_RS19330

41. ile-L[c]:nad[c]+ oxidoreductase(deaminating) irreversible (L_ILE3MRi)
   H2O + L-isoleucine + NAD+ → 3-methyl-2-oxopentanoate + H+ + NADH + Ammonium  (cytosol)
   Genes: BCERE0027_RS19330 or WP_000171355.1

42. 2-Methylacetyl-CoA thiolase (MACCOAT), EC 2.3.1.16
   2-methylacetoacetyl-CoA(4-) + CoA → Acetyl-CoA + Propanoyl-CoA  (cytosol)
   Genes: BCERE0027_RS25110 or (BCERE0027_RS18610 or BCERE0027_RS23785 or BCERE0027_RS16575)

43. (2R,3S)-2-methylmalyl-CoA hydro-lyase (2-methylfumaryl-CoA-forming) (MMCOAHL)
   L-erythro-3-Methylmalyl-CoA ⇌ H2O + H+ + Mesaconyl-CoA  (cytosol)
   Genes: WP_000939818.1 or WP_000914180.1 or WP_000486377.1 or WP_000406892.1 or WP_000111564.1 or WP_000911292.1 or BCERE0027_RS22025

44. methylmalonate-semialdehyde dehydrogenase (malonic semialdehyde) (MMSAD3), EC 1.2.1.27
   CoA + 3-oxopropanoate + NAD+ → Acetyl-CoA + CO2 + NADH  (cytosol)
   Genes: BCERE0027_RS10885

Genes: BCERE0027_RS08765, BCERE0027_RS06795, WP_001151740.1, BCERE0027_RS19355, BCERE0027_RS19350, BCERE0027_RS19345, 526991.3.4654.peg, 526991.3.4651_6.peg, 526991.3.4652_7.peg, 526991.3.5139_6.peg, 526991.3.5140_7.peg, WP_000103533.1, WP_000095877.1, WP_002164572.1, BCERE0027_RS11510, BCERE0027_RS08755, BCERE0027_RS06785, WP_000822950.1, BCERE0027_RS08760, BCERE0027_RS06790, BCERE0027_RS04300, BCERE0027_RS18380, BCERE0027_RS18385, BCERE0027_RS23790, BCERE0027_RS25100, BCERE0027_RS13985, BCERE0027_RS25095, BCERE0027_RS10875, BCERE0027_RS11655, 526991.3.4653.peg, WP_000616738.1, WP_001002068.1, BCERE0027_RS22950, 526991.3.5142.peg, BCERE0027_RS10880, WP_000719409.1, BCERE0027_RS23780, 526991.3.4650_18.peg, 526991.3.5138_18.peg, 526991.3.4655.peg, 526991.3.4656_15.peg, 526991.3.4657_16.peg, WP_000171355.1, BCERE0027_RS19330, BCERE0027_RS25110, BCERE0027_RS18610, BCERE0027_RS23785, BCERE0027_RS16575, BCERE0027_RS11680, BCERE0027_RS11660, BCERE0027_RS11675, WP_000939818.1, WP_000914180.1, WP_000486377.1, WP_000406892.1, WP_000111564.1, WP_000911292.1, BCERE0027_RS22025, BCERE0027_RS10885